One subsystem of AGORA2 Leuconostoc mesenteroides subsp mesenteroides J18, a genome-scale metabolic model of Leuconostoc mesenteroides subsp mesenteroides J18, version 2.01: 15 reactions and 20 genes.
Reactions are grouped by the subsystem they have in other AGORA2 strains.

1. O3-acetyl-L-serine:pyrazole 1-(2-amino-2-carboxyethyl)transferase
   O-Acetyl-L-serine + Pyrazole ⇌ Acetate + beta-Pyrazol-1-ylalanine + H+  (cytoplasm)
   Genes: WP_011679578.1

2. aspartate kinase, irreversible
   L-aspartate + ATP → 4-Phospho-L-aspartate + ADP  (cytoplasm)
   Genes: 1107880.3.722.peg

3. aspartate-semialdehyde dehydrogenase, EC 1.2.1.11
   L-Aspartate 4-semialdehyde + NADP+ + phosphate ⇌ 4-Phospho-L-aspartate + H+ + NADPH  (cytoplasm)
   Genes: 1107880.3.1684_2.peg

4. choline dehydrogenase, EC 1.1.1.-, 1.1.1.1
   Choline + NAD+ → betaine aldehyde + H+ + NADH  (cytoplasm)
   Genes: WP_011679419.1 or MI1_RS00670 or MI1_RS08560 or MI1_RS09765

5. glycine cleavage complex, EC 2.1.2.10
   S-Aminomethyldihydrolipoylprotein + 5,6,7,8-Tetrahydrofolate → Dihydrolipolprotein + 5,10-Methylenetetrahydrofolate + Ammonium  (cytoplasm)
   Genes: MI1_RS03510 or WP_014324504.1

6. Glycine Hydroxymethyltransferase, Reversible, EC 2.1.2.1
   L-serine + 5,6,7,8-Tetrahydrofolate ⇌ Glycine + H2O + 5,10-Methylenetetrahydrofolate  (cytoplasm)
   Genes: 1107880.3.726.peg

7. homoserine dehydrogenase (NADH), EC 1.1.1.3
   L-homoserine + NAD+ ⇌ L-Aspartate 4-semialdehyde + H+ + NADH  (cytoplasm)
   Genes: 1107880.3.724.peg

8. homoserine dehydrogenase (NADPH), EC 1.1.1.3
   L-homoserine + NADP+ ⇌ L-Aspartate 4-semialdehyde + H+ + NADPH  (cytoplasm)
   Genes: 1107880.3.724.peg

9. homoserine kinase, EC 2.7.1.39
   ATP + L-homoserine → ADP + H+ + O-phosphonato-L-homoserine(2-)  (cytoplasm)
   Genes: 1107880.3.723_6.peg

10. Threonine Synthase, EC 4.2.3.1
   H2O + O-phosphonato-L-homoserine(2-) → phosphate + L-threonine  (cytoplasm)
   Genes: 1107880.3.725.peg

11. L-Threonine Deaminase, EC 4.3.1.19
   L-threonine → 2-Oxobutanoate + Ammonium  (cytoplasm)
   Genes: 1107880.3.1700_1.peg

12. 3-Phospho-D-glycerateNAD+ 2-oxidoreductase, EC 1.1.1.95
   3-Phospho-D-glycerate + NAD+ ⇌ 3-phosphonatooxypyruvate(3-) + H+ + NADH  (cytoplasm)
   Genes: 1107880.3.1294.peg or 1107880.3.387.peg or 1107880.3.444.peg or 1107880.3.917.peg

13. Phosphoserine Transaminase, EC 2.6.1.52
   3-phosphonatooxypyruvate(3-) + L-glutamate → 2-Oxoglutarate + O-Phospho-L-serine  (cytoplasm)
   Genes: 1107880.3.1295_2.peg

14. Phosphoserine Phosphatase (L-Serine), EC 3.1.3.3
   H2O + O-Phospho-L-serine → phosphate + L-serine  (cytoplasm)

15. L-Serine hydro-lyase (adding homocysteine)
   Hydrogen sulfide + L-serine → L-cysteine + H2O  (cytoplasm)
   Genes: MI1_RS05745

Genes: WP_011679578.1, 1107880.3.1684_2.peg, 1107880.3.722.peg, WP_011679419.1, MI1_RS00670, MI1_RS08560, MI1_RS09765, MI1_RS05745, MI1_RS03510, WP_014324504.1, 1107880.3.726.peg, 1107880.3.724.peg, 1107880.3.723_6.peg, 1107880.3.1294.peg, 1107880.3.387.peg, 1107880.3.444.peg, 1107880.3.917.peg, 1107880.3.1295_2.peg, 1107880.3.1700_1.peg, 1107880.3.725.peg

Subsystem: Glycine, serine, alanine, and threonine metabolism